Pentose and glucuronate interconversions in Enterococcus faecalis D32
Subsystem of Path2Models BMID000000142199, a genome-scale metabolic model of Enterococcus faecalis D32. It holds 10 reactions and 10 genes.
The model assigns no subsystems; reactions are grouped by the KEGG pathway of their KEGG reaction, so a group may be only a fragment of its pathway. Arrows are two-way because the pipeline did not curate directions.

reaction | equation | compartment | EC | gene rule | PMID
D-Ribulose-5-phosphate 3-epimerase | D-xylulose 5-phosphate(2-) ⇌ D-ribulose 5-phosphate(2-) | intracellular | 5.1.3.1 | EFD32_2694 | -
3-dehydro-L-gulonate-6-phosphate carboxy-lyase | H(+) + 3-dehydro-L-gulonate 6-phosphate ⇌ L-xylulose 5-phosphate(2-) + CO(2) | intracellular | 4.1.1.85 | EFD32_0937 | -
L-ribulose-5-phosphate 3-epimerase | L-xylulose 5-phosphate(2-) ⇌ L-ribulose 5-phosphate(2-) | intracellular | 5.-.-.-, 5.1.3.1, 5.1.3.22 | EFD32_0938 | -
L-ribulose-5-phosphate 4-epimerase | D-xylulose 5-phosphate(2-) ⇌ L-ribulose 5-phosphate(2-) | intracellular | 5.1.3.4 | EFD32_0939 | -
UTP:alpha-D-glucose-1-phosphate uridylyltransferase | H(+) + diphosphate(3-) + UDP-D-glucose(2-) ⇌ H(+) + UTP (3-) + alpha-D-glucose 1-phosphate(2-) | intracellular | 2.7.7.9 | EFD32_1479 | -
UDP-glucose:NAD+ 6-oxidoreductase | H2O + UDP-D-glucose(2-) + 2 NAD(+) ⇌ 3 H(+) + 2 NADH(2-) + UDP-alpha-D-glucuronate(3-) | intracellular | 1.1.1.22 | EFD32_1891 | -
D-mannonate hydro-lyase | H2O + 2-dehydro-3-deoxy-D-gluconate ⇌ D-mannonate | intracellular | 4.2.1.8 | EFD32_2710 | -
5-Dehydro-4-deoxy-D-glucuronate ketol-isomerase | 5-dehydro-4-deoxy-D-glucuronate ⇌ 3-deoxy-D-glycero-hexo-2,5-diulosonate | intracellular | 5.3.1.17 | EFD32_0357 | -
ATP:L-xylulose 1-phosphotransferase | ATP + L-Xylulose ⇌ ADP + L-Xylulose 1-phosphate | intracellular | 2.7.1.5 | EFD32_0364 | -
L-xylulose 1-phosphate glycolaldehyde-lyase (glycerone-phosphate-forming) | H(+) + glycolaldehyde + glycerone phosphate ⇌ L-Xylulose 1-phosphate | intracellular | 4.1.2.19 | EFD32_0366 | -